One subsystem of AGORA2 Escherichia coli P0299917 8, a genome-scale metabolic model of Escherichia coli P0299917 8, version 2.01: 190 reactions and 29 genes (part 1 of 2).

reaction | equation | compartment | EC | gene rule | PMID
14-methyl-hexa-decanoyl-ACP[acyl-carrier-protein] transferase | 14-methyl-hexa-decanoyl-ACP + CoA <-> acyl carrier protein + fa12coa,Anteiso-C17:0 CoA Anteisoheptadecanoyl-CoA | cytosol | 2.3.1.180 | ECP02999178_RS09650 | -
2-methylbutanoyl-CoA[acyl-carrier-protein] transferase | 2-methylbutanoyl-CoA(4-) + acyl carrier protein <-> 2-methylbutanoyl-ACP,2-methylbutyryl-ACP + CoA | cytosol | 2.3.1.180 | ECP02999178_RS09650 | -
12-methyl-tetra-decanoyl-ACP[acyl-carrier-protein] transferase | 12-methyl-tetra-decanoyl-ACP + CoA <-> acyl carrier protein + fa4coa,Anteiso-C15:0 CoA Anteisopentadecanoyl-CoA | cytosol | 2.3.1.180 | ECP02999178_RS09650 | -
2-methylpropionyl-CoA[acyl-carrier-protein] transferase | acyl carrier protein + isobutyryl-CoA(4-) <-> 2-methylpropionyl-ACP,isobutyryl-ACP + CoA | cytosol | 2.3.1.180 | ECP02999178_RS09650 | -
14-methyl-pentadecanoyl-ACP[acyl-carrier-protein] transferase | 14-methyl-pentadecanoyl-ACP + CoA <-> acyl carrier protein + fa6coa,Iso-C16:0 CoA Isohexadecanoyl-CoA | cytosol | 2.3.1.180 | ECP02999178_RS09650 | -
15-methyl-hexa-decanoyl-ACP[acyl-carrier-protein] transferase | 15-methyl-hexa-decanoyl-ACP + CoA <-> acyl carrier protein + fa11coa, Iso-C17:0 CoA Isoheptadecanoyl-CoA | cytosol | 2.3.1.180 | ECP02999178_RS09650 | -
13-methyl-tetra-decanoyl-ACP[acyl-carrier-protein] transferase | 13-methyl-tetra-decanoyl-ACP + CoA <-> acyl carrier protein + fa3coa,Iso-C15:0 CoA Isopentadecanoyl-CoA | cytosol | 2.3.1.180 | ECP02999178_RS09650 | -
12-methyl-tridecanoyl-ACP[acyl-carrier-protein] transferase | 12-methyl-tridecanoyl-ACP + CoA <-> acyl carrier protein + fa1coa,Iso-C14:0 CoA Isotetradecanoyl-CoA | cytosol | 2.3.1.180 | ECP02999178_RS09650 | -
3-methylbutanoyl-CoA[acyl-carrier-protein] transferase | acyl carrier protein + Isovaleryl-CoA <-> 3-methylbutanoyl-ACP,isovaleryl-ACP + CoA | cytosol | 2.3.1.180 | ECP02999178_RS09650 | -
hexadecanoyl-ACP[acyl-carrier-protein] transferase | CoA + Palmitoyl-ACP (n-C16:0ACP) <-> acyl carrier protein + Palmitoyl-CoA (n-C16:0CoA) | cytosol | 2.3.1.180 | ECP02999178_RS09650 | -
stearyl-ACP[acyl-carrier-protein] transferase | CoA + Octadecanoyl-ACP (n-C18:0ACP) <-> acyl carrier protein + Stearoyl-CoA (n-C18:0CoA) | cytosol | 2.3.1.180 | ECP02999178_RS09650 | -
tetradecanoyl-ACP[acyl-carrier-protein] transferase | CoA + Myristoyl-ACP (n-C14:0ACP) <-> acyl carrier protein + Tetradecanoyl-CoA (n-C14:0CoA) | cytosol | 2.3.1.180 | ECP02999178_RS09650 | -
myristoyl-1-acylglycerol-3-phosphate O-acyltransferase | 1-tetradecanoyl-sn-glycerol 3-phosphate + Tetradecanoyl-CoA (n-C14:0CoA) -> CoA + 1,2-ditetradecanoyl-sn-glycerol 3-phosphate | cytosol | 2.3.1.51 | ECP02999178_RS20025 | -
CDP-diacylglycerol synthetase (n-C14:0) | CTP + H+ + 1,2-ditetradecanoyl-sn-glycerol 3-phosphate -> CDP-1,2-ditetradecanoylglycerol + Diphosphate | cytosol | 2.7.7.41 | ECP02999178_RS03685 or ECP02999178_RS11115 | -
CDP-Diacylglycerol pyrophostatase (n-C14:0) | CDP-1,2-ditetradecanoylglycerol + H2O -> CMP + 2 H+ + 1,2-ditetradecanoyl-sn-glycerol 3-phosphate | cytosol | 3.6.1.26 | ECP02999178_RS24800 | -
Phosphatidylglycerol synthase (n-C14:0) | CDP-1,2-ditetradecanoylglycerol + Glycerol 3-phosphate -> CMP + H+ + Phosphatidylglycerophosphate (ditetradecanoyl, n-C14:0) | cytosol | 2.7.8.5 | ECP02999178_RS11110 or ECP02999178_RS14190 | -
phosphatidylglycerol phosphate phosphatase (n-C14:0) | H2O + Phosphatidylglycerophosphate (ditetradecanoyl, n-C14:0) -> Phosphatidylglycerol (ditetradecanoyl, n-C14:0) + phosphate | cytosol | 3.1.3.27 | ECP02999178_RS05355 or ECP02999178_RS10520 | -
myristoyl-cardiolipin synthase | 2 Phosphatidylglycerol (ditetradecanoyl, n-C14:0) <-> cardiolipin (tetratetradecanoyl, n-C14:0) + Glycerol | cytosol | 2.7.8.- | ECP02999178_RS10355 or ECP02999178_RS07465 | -
palmitoyl-cardiolipin synthase | 2 Phosphatidylglycerol (dihexadecanoyl, n-C16:0) <-> cardiolipin (tetrahexadecanoyl, n-C16:0) + Glycerol | cytosol | 2.7.8.- | ECP02999178_RS07465 or ECP02999178_RS10355 | -
stearoyl-cardiolipin synthase | 2 Phosphatidylglycerol (dioctadecanoyl, n-C18:0) <-> cardiolipin (tetraoctadecanoyl, n-C18:0) + Glycerol | cytosol | 2.7.8.- | ECP02999178_RS10355 or ECP02999178_RS07465 | -
anteisopentadecanoyl-cardiolipin synthase | 2 Phosphatidylglycerol (12-methyl-tetradecanoyl, anteiso-C15) <-> cardiolipin (12-methyl-tetradecanoyl, anteiso-C15) + Glycerol | cytosol | 2.7.8.- | ECP02999178_RS10355 or ECP02999178_RS07465 | -
anteisoheptadecanoyl-cardiolipin synthase | 2 Phosphatidylglycerol (14-methyl-hexadecanoyl, anteiso-C17) <-> cardiolipin (14-methyl-hexadecanoyl, anteiso-C17) + Glycerol | cytosol | 2.7.8.- | ECP02999178_RS07465 or ECP02999178_RS10355 | -
isotetradecanoyl-cardiolipin synthase | 2 Phosphatidylglycerol (12-methyltridecanoyl, iso-C14) <-> cardiolipin (12-methyl-tridecanoyl, iso-C14) + Glycerol | cytosol | 2.7.8.- | ECP02999178_RS07465 or ECP02999178_RS10355 | -
isopentadecanoyl-cardiolipin synthase | 2 Phosphatidylglycerol (13-methyltetradecanoyl, iso-C15) <-> cardiolipin (13-methyl-tetradecanoyl, iso-C15) + Glycerol | cytosol | 2.7.8.- | ECP02999178_RS07465 or ECP02999178_RS10355 | -
isohexadecanoyl-cardiolipin synthase | 2 Phosphatidylglycerol (14-methylpentadecanoyl, iso-C16) <-> cardiolipin (14-methyl-pentadecanoyl, iso-C16) + Glycerol | cytosol | 2.7.8.- | ECP02999178_RS07465 or ECP02999178_RS10355 | -
isoheptadecanoyl-cardiolipin synthase | 2 Phosphatidylglycerol (15-methyl-hexadecanoyl, iso-C17) <-> cardiolipin (15-methyl-hexadecanoyl, iso-C17) + Glycerol | cytosol | 2.7.8.- | ECP02999178_RS07465 or ECP02999178_RS10355 | -
Glycerol dehydrogenase | Glycerol + NAD+ -> glycerone + H+ + NADH | cytosol | 1.1.1.6 | ECP02999178_RS24980 or ECP02999178_RS06190 | -
Glycerol Kinase | ATP + Glycerol -> ADP + Glycerol 3-phosphate + H+ | cytosol | 2.7.1.30 | ECP02999178_RS24840 | -
glycerol-3-phosphate acyltransferase (C12:0) | Dodecanoyl-ACP (n-C12:0ACP) + Glycerol 3-phosphate -> 1-acyl-sn-glycerol 3-phosphate(2-) + acyl carrier protein | cytosol | 2.3.1.15 | (ECP02999178_RS00480 or ECP02999178_RS25445) or (ECP02999178_RS20265 and ECP02999178_RS09640) | -
1-tetradecanoyl-sn-glycerol 3-phosphate O-acyltransferase (n-C12:0) | 1-acyl-sn-glycerol 3-phosphate(2-) + Dodecanoyl-ACP (n-C12:0ACP) -> acyl carrier protein + 1,2-didodecanoyl-sn-glycerol 3-phosphate | cytosol | 2.3.1.51 | ECP02999178_RS20025 | -
CDP-diacylglycerol synthetase (n-C12:0) | CTP + H+ + 1,2-didodecanoyl-sn-glycerol 3-phosphate -> CDP-1,2-didodecanoylglycerol + Diphosphate | cytosol | 2.7.7.41 | ECP02999178_RS11115 or ECP02999178_RS03685 | -
CDP-Diacylglycerol pyrophostatase (n-C12:0) | CDP-1,2-didodecanoylglycerol + H2O -> CMP + 2 H+ + 1,2-didodecanoyl-sn-glycerol 3-phosphate | cytosol | 3.6.1.26 | ECP02999178_RS24800 | -
Phosphatidylglycerol synthase (n-C12:0) | CDP-1,2-didodecanoylglycerol + Glycerol 3-phosphate -> CMP + H+ + Phosphatidylglycerophosphate (didodecanoyl, n-C12:0) | cytosol | 2.7.8.5 | ECP02999178_RS14190 or ECP02999178_RS11110 | -
phosphatidylglycerol phosphate phosphatase (n-C14:0) | H2O + Phosphatidylglycerophosphate (didodecanoyl, n-C12:0) -> Phosphatidylglycerol (didodecanoyl, n-C12:0) + phosphate | cytosol | 3.1.3.27 | ECP02999178_RS05355 or ECP02999178_RS10520 | -
Phosphatidylserine syntase (n-C12:0) | CDP-1,2-didodecanoylglycerol + L-serine -> CMP + H+ + phosphatidylserine (didodecanoyl, n-C12:0) | cytosol | 2.7.8.8 | ECP02999178_RS17555 | -
Phosphatidylserine decarboxylase (n-C12:0) | H+ + phosphatidylserine (didodecanoyl, n-C12:0) -> CO2 + phosphatidylethanolamine (didodecanoyl, n-C12:0) | cytosol | 4.1.1.65 | ECP02999178_RS26045 | -
Lysophospholipase L1 (2-acylglycerophosphotidate, n-C12:0) | 1-acyl-sn-glycerol 3-phosphate(2-) + H2O -> laurate + Glycerol 3-phosphate + H+ | cytosol | 3.1.1.5 | ECP02999178_RS24315 | -
glycerol-3-phosphate acyltransferase (C14:0) | Glycerol 3-phosphate + Myristoyl-ACP (n-C14:0ACP) -> 1-tetradecanoyl-sn-glycerol 3-phosphate + acyl carrier protein | cytosol | 2.3.1.15 | (ECP02999178_RS00480 or ECP02999178_RS25445) or (ECP02999178_RS09640 and ECP02999178_RS20265) | -
1-tetradecanoyl-sn-glycerol 3-phosphate O-acyltransferase (n-C14:0) | 1-tetradecanoyl-sn-glycerol 3-phosphate + Myristoyl-ACP (n-C14:0ACP) -> acyl carrier protein + 1,2-ditetradecanoyl-sn-glycerol 3-phosphate | cytosol | 2.3.1.51 | ECP02999178_RS20025 | -
Lysophospholipase L1 (2-acylglycerophosphotidate, n-C14:0) | 1-tetradecanoyl-sn-glycerol 3-phosphate + H2O -> Glycerol 3-phosphate + H+ + tetradecanoate (n-C14:0) | cytosol | 3.1.1.5 | ECP02999178_RS24315 | -
glycerol-3-phosphate acyltransferase (C14:1) | Glycerol 3-phosphate + cis-tetradec-7-enoyl-[acyl-carrier protein] (n-C14:1) -> 1-tetradec-7-enoyl-sn-glycerol 3-phosphate + acyl carrier protein | cytosol | 2.3.1.15 | (ECP02999178_RS25445 or ECP02999178_RS00480) or (ECP02999178_RS09640 and ECP02999178_RS20265) | -
1-tetradec-7-enoyl-sn-glycerol 3-phosphate O-acyltransferase (n-C14:1) | 1-tetradec-7-enoyl-sn-glycerol 3-phosphate + cis-tetradec-7-enoyl-[acyl-carrier protein] (n-C14:1) -> acyl carrier protein + 1,2-ditetradec-7-enoyl-sn-glycerol 3-phosphate | cytosol | 2.3.1.51 | ECP02999178_RS20025 | -
CDP-diacylglycerol synthetase (n-C14:1) | CTP + H+ + 1,2-ditetradec-7-enoyl-sn-glycerol 3-phosphate -> CDP-1,2-ditetradec-7-enoylglycerol + Diphosphate | cytosol | 2.7.7.41 | ECP02999178_RS03685 or ECP02999178_RS11115 | -
CDP-Diacylglycerol pyrophostatase (n-C14:1) | CDP-1,2-ditetradec-7-enoylglycerol + H2O -> CMP + 2 H+ + 1,2-ditetradec-7-enoyl-sn-glycerol 3-phosphate | cytosol | 3.6.1.26 | ECP02999178_RS24800 | -
Phosphatidylglycerol synthase (n-C14:1) | CDP-1,2-ditetradec-7-enoylglycerol + Glycerol 3-phosphate -> CMP + H+ + Phosphatidylglycerophosphate (ditetradec-7-enoyl, n-C14:1) | cytosol | 2.7.8.5 | ECP02999178_RS14190 or ECP02999178_RS11110 | -
phosphatidylglycerol phosphate phosphatase (n-C14:1) | H2O + Phosphatidylglycerophosphate (ditetradec-7-enoyl, n-C14:1) -> Phosphatidylglycerol (ditetradec-7-enoyl, n-C14:1) + phosphate | cytosol | 3.1.3.27 | ECP02999178_RS05355 or ECP02999178_RS10520 | -
Phosphatidylserine syntase (n-C14:1) | CDP-1,2-ditetradec-7-enoylglycerol + L-serine -> CMP + H+ + phosphatidylserine (ditetradec-7-enoyl, n-C14:1) | cytosol | 2.7.8.8 | ECP02999178_RS17555 | -
Phosphatidylserine decarboxylase (n-C14:1) | H+ + phosphatidylserine (ditetradec-7-enoyl, n-C14:1) -> CO2 + phosphatidylethanolamine (ditetradec-7-enoyl, n-C14:1) | cytosol | 4.1.1.65 | ECP02999178_RS26045 | -
Lysophospholipase L1 (2-acylglycerophosphotidate, n-C14:1) | 1-tetradec-7-enoyl-sn-glycerol 3-phosphate + H2O -> Glycerol 3-phosphate + H+ + tetradecenoate (n-C14:1) | cytosol | 3.1.1.5 | ECP02999178_RS24315 | -
glycerol-3-phosphate acyltransferase (C16:0) | Glycerol 3-phosphate + Palmitoyl-ACP (n-C16:0ACP) -> 1-hexadecanoyl-sn-glycerol 3-phosphate + acyl carrier protein | cytosol | 2.3.1.15 | (ECP02999178_RS00480 or ECP02999178_RS25445) or (ECP02999178_RS09640 and ECP02999178_RS20265) | -
palmitoyl-1-acylglycerol-3-phosphate O-acyltransferase | 1-hexadecanoyl-sn-glycerol 3-phosphate + Palmitoyl-CoA (n-C16:0CoA) -> CoA + 1,2-dihexadecanoyl-sn-glycerol 3-phosphate | cytosol | 2.3.1.51 | ECP02999178_RS20025 | -
CDP-diacylglycerol synthetase (n-C16:0) | CTP + H+ + 1,2-dihexadecanoyl-sn-glycerol 3-phosphate -> CDP-1,2-dihexadecanoylglycerol + Diphosphate | cytosol | 2.7.7.41 | ECP02999178_RS11115 or ECP02999178_RS03685 | -
CDP-Diacylglycerol pyrophostatase (n-C16:0) | CDP-1,2-dihexadecanoylglycerol + H2O -> CMP + 2 H+ + 1,2-dihexadecanoyl-sn-glycerol 3-phosphate | cytosol | 3.6.1.26 | ECP02999178_RS24800 | -
Phosphatidylglycerol synthase (n-C16:0) | CDP-1,2-dihexadecanoylglycerol + Glycerol 3-phosphate -> CMP + H+ + Phosphatidylglycerophosphate (dihexadecanoyl, n-C16:0) | cytosol | 2.7.8.5 | ECP02999178_RS14190 or ECP02999178_RS11110 | -
phosphatidylglycerol phosphate phosphatase (n-C16:0) | H2O + Phosphatidylglycerophosphate (dihexadecanoyl, n-C16:0) -> Phosphatidylglycerol (dihexadecanoyl, n-C16:0) + phosphate | cytosol | 3.1.3.27 | ECP02999178_RS05355 or ECP02999178_RS10520 | -
Phosphatidylserine syntase (n-C16:0) | CDP-1,2-dihexadecanoylglycerol + L-serine -> CMP + H+ + phosphatidylserine (dihexadecanoyl, n-C16:0) | cytosol | 2.7.8.8 | ECP02999178_RS17555 | -
Phosphatidylserine decarboxylase (n-C16:0) | H+ + phosphatidylserine (dihexadecanoyl, n-C16:0) -> CO2 + phosphatidylethanolamine (dihexadecanoyl, n-C16:0) | cytosol | 4.1.1.65 | ECP02999178_RS26045 | -
1-hexadecanoyl-sn-glycerol 3-phosphate O-acyltransferase (n-C16:0) | 1-hexadecanoyl-sn-glycerol 3-phosphate + Palmitoyl-ACP (n-C16:0ACP) -> acyl carrier protein + 1,2-dihexadecanoyl-sn-glycerol 3-phosphate | cytosol | 2.3.1.51 | ECP02999178_RS20025 | -
Lysophospholipase L1 (2-acylglycerophosphotidate, n-C16:0) | 1-hexadecanoyl-sn-glycerol 3-phosphate + H2O -> Glycerol 3-phosphate + H+ + Hexadecanoate (n-C16:0) | cytosol | 3.1.1.5 | ECP02999178_RS24315 | -
glycerol-3-phosphate acyltransferase (C16:1) | Glycerol 3-phosphate + cis-hexadec-9-enoyl-[acyl-carrier protein] (n-C16:1) -> 1-hexadec-9-enoyl-sn-glycerol 3-phosphate + acyl carrier protein | cytosol | 2.3.1.15 | (ECP02999178_RS25445 or ECP02999178_RS00480) or (ECP02999178_RS09640 and ECP02999178_RS20265) | -
1-hexadec-7-enoyl-sn-glycerol 3-phosphate O-acyltransferase (n-C16:1) | 1-hexadec-9-enoyl-sn-glycerol 3-phosphate + cis-hexadec-9-enoyl-[acyl-carrier protein] (n-C16:1) -> acyl carrier protein + 1,2-dihexadec-9-enoyl-sn-glycerol 3-phosphate | cytosol | 2.3.1.51 | ECP02999178_RS20025 | -
CDP-diacylglycerol synthetase (n-C16:1) | CTP + H+ + 1,2-dihexadec-9-enoyl-sn-glycerol 3-phosphate -> CDP-1,2-dihexadec-9-enoylglycerol + Diphosphate | cytosol | 2.7.7.41 | ECP02999178_RS03685 or ECP02999178_RS11115 | -
CDP-Diacylglycerol pyrophostatase (n-C16:1) | CDP-1,2-dihexadec-9-enoylglycerol + H2O -> CMP + 2 H+ + 1,2-dihexadec-9-enoyl-sn-glycerol 3-phosphate | cytosol | 3.6.1.26 | ECP02999178_RS24800 | -
Phosphatidylglycerol synthase (n-C16:1) | CDP-1,2-dihexadec-9-enoylglycerol + Glycerol 3-phosphate -> CMP + H+ + Phosphatidylglycerophosphate (dihexadec-9-enoyl, n-C16:1) | cytosol | 2.7.8.5 | ECP02999178_RS11110 or ECP02999178_RS14190 | -
phosphatidylglycerol phosphate phosphatase (n-C16:1) | H2O + Phosphatidylglycerophosphate (dihexadec-9-enoyl, n-C16:1) -> Phosphatidylglycerol (dihexadec-9-enoyl, n-C16:1) + phosphate | cytosol | 3.1.3.27 | ECP02999178_RS05355 or ECP02999178_RS10520 | -
Phosphatidylserine syntase (n-C16:1) | CDP-1,2-dihexadec-9-enoylglycerol + L-serine -> CMP + H+ + phosphatidylserine (dihexadec-9-enoyl, n-C16:1) | cytosol | 2.7.8.8 | ECP02999178_RS17555 | -
Phosphatidylserine decarboxylase (n-C16:1) | H+ + phosphatidylserine (dihexadec-9-enoyl, n-C16:1) -> CO2 + phosphatidylethanolamine (dihexadec-9enoyl, n-C16:1) | cytosol | 4.1.1.65 | ECP02999178_RS26045 | -
Lysophospholipase L1 (2-acylglycerophosphotidate, n-C16:1) | 1-hexadec-9-enoyl-sn-glycerol 3-phosphate + H2O -> Glycerol 3-phosphate + H+ + Hexadecenoate (n-C16:1) | cytosol | 3.1.1.5 | ECP02999178_RS24315 | -
glycerol-3-phosphate acyltransferase (C18:0) | Glycerol 3-phosphate + Octadecanoyl-ACP (n-C18:0ACP) -> 1-octadecanoyl-sn-glycerol 3-phosphate + acyl carrier protein | cytosol | 2.3.1.15 | (ECP02999178_RS00480 or ECP02999178_RS25445) or (ECP02999178_RS09640 and ECP02999178_RS20265) | -
stearoyl-1-acylglycerol-3-phosphate O-acyltransferase | 1-octadecanoyl-sn-glycerol 3-phosphate + Stearoyl-CoA (n-C18:0CoA) -> CoA + 1,2-dioctadecanoyl-sn-glycerol 3-phosphate | cytosol | 2.3.1.51 | ECP02999178_RS20025 | -
CDP-diacylglycerol synthetase (n-C18:0) | CTP + H+ + 1,2-dioctadecanoyl-sn-glycerol 3-phosphate -> CDP-1,2-dioctadecanoylglycerol + Diphosphate | cytosol | 2.7.7.41 | ECP02999178_RS11115 or ECP02999178_RS03685 | -
CDP-Diacylglycerol pyrophostatase (n-C18:0) | CDP-1,2-dioctadecanoylglycerol + H2O -> CMP + 2 H+ + 1,2-dioctadecanoyl-sn-glycerol 3-phosphate | cytosol | 3.6.1.26 | ECP02999178_RS24800 | -
Phosphatidylglycerol synthase (n-C18:0) | CDP-1,2-dioctadecanoylglycerol + Glycerol 3-phosphate -> CMP + H+ + Phosphatidylglycerophosphate (dioctadecanoyl, n-C18:0) | cytosol | 2.7.8.5 | ECP02999178_RS14190 or ECP02999178_RS11110 | -
phosphatidylglycerol phosphate phosphatase (n-C18:0) | H2O + Phosphatidylglycerophosphate (dioctadecanoyl, n-C18:0) -> Phosphatidylglycerol (dioctadecanoyl, n-C18:0) + phosphate | cytosol | 3.1.3.27 | ECP02999178_RS05355 or ECP02999178_RS10520 | -
Phosphatidylserine syntase (n-C18:0) | CDP-1,2-dioctadecanoylglycerol + L-serine -> CMP + H+ + phosphatidylserine (dioctadecanoyl, n-C18:0) | cytosol | 2.7.8.8 | ECP02999178_RS17555 | -
Phosphatidylserine decarboxylase (n-C18:0) | H+ + phosphatidylserine (dioctadecanoyl, n-C18:0) -> CO2 + phosphatidylethanolamine (dioctadecanoyl, n-C18:0) | cytosol | 4.1.1.65 | ECP02999178_RS26045 | -
1-octadecanoyl-sn-glycerol 3-phosphate O-acyltransferase (n-C18:0) | 1-octadecanoyl-sn-glycerol 3-phosphate + Octadecanoyl-ACP (n-C18:0ACP) -> acyl carrier protein + 1,2-dioctadecanoyl-sn-glycerol 3-phosphate | cytosol | 2.3.1.51 | ECP02999178_RS20025 | -
Lysophospholipase L1 (2-acylglycerophosphotidate, n-C18:0) | 1-octadecanoyl-sn-glycerol 3-phosphate + H2O -> Glycerol 3-phosphate + H+ + octadecanoate (n-C18:0) | cytosol | 3.1.1.5 | ECP02999178_RS24315 | -
glycerol-3-phosphate acyltransferase (C18:1) | Glycerol 3-phosphate + cis-octadec-11-enoyl-[acyl-carrier protein] (n-C18:1) -> 1-octadec-11-enoyl-sn-glycerol 3-phosphate + acyl carrier protein | cytosol | 2.3.1.15 | (ECP02999178_RS00480 or ECP02999178_RS25445) or (ECP02999178_RS20265 and ECP02999178_RS09640) | -
1-octadec-7-enoyl-sn-glycerol 3-phosphate O-acyltransferase (n-C18:1) | 1-octadec-11-enoyl-sn-glycerol 3-phosphate + cis-octadec-11-enoyl-[acyl-carrier protein] (n-C18:1) -> acyl carrier protein + 1,2-dioctadec-11-enoyl-sn-glycerol 3-phosphate | cytosol | 2.3.1.51 | ECP02999178_RS20025 | -
CDP-diacylglycerol synthetase (n-C18:1) | CTP + H+ + 1,2-dioctadec-11-enoyl-sn-glycerol 3-phosphate -> CDP-1,2-dioctadec-11-enoylglycerol + Diphosphate | cytosol | 2.7.7.41 | ECP02999178_RS11115 or ECP02999178_RS03685 | -
CDP-Diacylglycerol pyrophostatase (n-C18:1) | CDP-1,2-dioctadec-11-enoylglycerol + H2O -> CMP + 2 H+ + 1,2-dioctadec-11-enoyl-sn-glycerol 3-phosphate | cytosol | 3.6.1.26 | ECP02999178_RS24800 | -
Phosphatidylglycerol synthase (n-C18:1) | CDP-1,2-dioctadec-11-enoylglycerol + Glycerol 3-phosphate -> CMP + H+ + Phosphatidylglycerophosphate (dioctadec-11-enoyl, n-C18:1) | cytosol | 2.7.8.5 | ECP02999178_RS11110 or ECP02999178_RS14190 | -
phosphatidylglycerol phosphate phosphatase (n-C18:1) | H2O + Phosphatidylglycerophosphate (dioctadec-11-enoyl, n-C18:1) -> Phosphatidylglycerol (dioctadec-11-enoyl, n-C18:1) + phosphate | cytosol | 3.1.3.27 | ECP02999178_RS05355 or ECP02999178_RS10520 | -
Phosphatidylserine syntase (n-C18:1) | CDP-1,2-dioctadec-11-enoylglycerol + L-serine -> CMP + H+ + phosphatidylserine (dioctadec-11-enoyl, n-C18:1) | cytosol | 2.7.8.8 | ECP02999178_RS17555 | -
Phosphatidylserine decarboxylase (n-C18:1) | H+ + phosphatidylserine (dioctadec-11-enoyl, n-C18:1) -> CO2 + phosphatidylethanolamine (dioctadec-11-enoyl, n-C18:1) | cytosol | 4.1.1.65 | ECP02999178_RS26045 | -
Lysophospholipase L1 (2-acylglycerophosphotidate, n-C18:1) | 1-octadec-11-enoyl-sn-glycerol 3-phosphate + H2O -> Glycerol 3-phosphate + H+ + octadecenoate (n-C18:1) | cytosol | 3.1.1.5 | ECP02999178_RS24315 | -
anteisopentadecanoyl-glycerol-3-phosphate O-acyltransferase | fa4coa,Anteiso-C15:0 CoA Anteisopentadecanoyl-CoA + Glycerol 3-phosphate + H+ -> 1-anteisopentadecanoyl-sn-glycerol 3-phosphate (12-methyl-tetradecanoyl, anteiso-C15) + CoA | cytosol | 2.3.1.15 | (ECP02999178_RS25445 or ECP02999178_RS00480) or (ECP02999178_RS20265 and ECP02999178_RS09640) | -
anteisopentadecanoyl-1-acylglycerol-3-phosphate O-acyltransferase | 1-anteisopentadecanoyl-sn-glycerol 3-phosphate (12-methyl-tetradecanoyl, anteiso-C15) + fa4coa,Anteiso-C15:0 CoA Anteisopentadecanoyl-CoA -> CoA + H+ + 1,2-dianteisopentadecanoyl-sn-glycerol 3-phosphate (12-methyl-tetradecanoyl, anteiso-C15) | cytosol | 2.3.1.51 | ECP02999178_RS20025 | -
anteisopentadecanoyl-phosphatidate cytidylyltransferase | CTP + H+ + 1,2-dianteisopentadecanoyl-sn-glycerol 3-phosphate (12-methyl-tetradecanoyl, anteiso-C15) -> CDP-1,2-dianteisopentadecanoylglycerol (12-methyl-tetradecanoyl, anteiso-C15) + Diphosphate | cytosol | 2.7.7.41 | ECP02999178_RS11115 or ECP02999178_RS03685 | -
anteisopentadecanoyl-CDPdiacylglycerolsn-glycerol-3-phosphate 3-phosphatidyltransferase | CDP-1,2-dianteisopentadecanoylglycerol (12-methyl-tetradecanoyl, anteiso-C15) + Glycerol 3-phosphate -> CMP + H+ + Phosphatidylglycerophosphate (12-methyl-tetradecanoyl, anteiso-C15) | cytosol | 2.7.8.5 | ECP02999178_RS14190 or ECP02999178_RS11110 | -
anteisopentadecanoyl-Phosphatidylglycerophosphate phosphohydrolase | H2O + Phosphatidylglycerophosphate (12-methyl-tetradecanoyl, anteiso-C15) -> Phosphatidylglycerol (12-methyl-tetradecanoyl, anteiso-C15) + phosphate | cytosol | 3.1.3.27 | ECP02999178_RS05355 or ECP02999178_RS10520 | -
anteisopentadecanoyl-CDPdiacylglycerol-serine O-phosphatidyltransferase | CDP-1,2-dianteisopentadecanoylglycerol (12-methyl-tetradecanoyl, anteiso-C15) + L-serine -> CMP + H+ + Phosphatidylserine (12-methyl-tetradecanoyl, anteiso-C15) | cytosol | 2.7.8.8 | ECP02999178_RS17555 | -
anteisopentadecanoyl-phosphatidylserine decarboxylase | H+ + Phosphatidylserine (12-methyl-tetradecanoyl, anteiso-C15) -> CO2 + Phosphatidylethanolamine (12-methyl-tetradecanoyl, anteiso-C15) | cytosol | 4.1.1.65 | ECP02999178_RS26045 | -
anteisoheptadecanoyl-glycerol-3-phosphate O-acyltransferase | fa12coa,Anteiso-C17:0 CoA Anteisoheptadecanoyl-CoA + Glycerol 3-phosphate -> 1-anteisoheptadecanoyl-sn-glycerol 3-phosphate (14-methyl-hexadecanoyl, anteiso-C17) + CoA | cytosol | 2.3.1.15 | (ECP02999178_RS00480 or ECP02999178_RS25445) or (ECP02999178_RS09640 and ECP02999178_RS20265) | -
anteisoheptadecanoyl-1-acylglycerol-3-phosphate O-acyltransferase | 1-anteisoheptadecanoyl-sn-glycerol 3-phosphate (14-methyl-hexadecanoyl, anteiso-C17) + fa12coa,Anteiso-C17:0 CoA Anteisoheptadecanoyl-CoA -> CoA + 1,2-dianteisoheptadecanoyl-sn-glycerol 3-phosphate (14-methyl-hexadecanoyl, anteiso-C17) | cytosol | 2.3.1.51 | ECP02999178_RS20025 | -
anteisoheptadecanoyl-phosphatidate cytidylyltransferase | CTP + H+ + 1,2-dianteisoheptadecanoyl-sn-glycerol 3-phosphate (14-methyl-hexadecanoyl, anteiso-C17) -> CDP-1,2-dianteisoheptadecanoylglycerol (14-methyl-hexadecanoyl, anteiso-C17) + Diphosphate | cytosol | 2.7.7.41 | ECP02999178_RS11115 or ECP02999178_RS03685 | -

Subsystem: Glycerophospholipid metabolism